One subsystem of Path2Models BMID000000141612, a genome-scale metabolic model of Sulfolobus solfataricus (strain ATCC 35092 / DSM 1617 / JCM 11322 / P2): 11 reactions and 11 genes.
The model assigns no subsystems; reactions are grouped by the KEGG pathway of their KEGG reaction, so a group may be only a fragment of its pathway. Arrows are two-way because the pipeline did not curate directions.

- acetate + L-cysteine zwitterion ⇌ O-acetyl-L-serine zwitterion + hydrogen sulfide in the intracellular. O3-acetyl-L-serine:hydrogen-sulfide 2-amino-2-carboxyethyltransferase (EC 2.5.1.47, 2.5.1.49, 2.5.1.65, 4.2.99.8), encoded by SSO_RS01785 [SSO0360] or MetaCyc_GCH2_343_MONOMER.
- CoA + O-acetyl-L-serine zwitterion ⇌ acetyl-CoA(4-) + L-serine in the intracellular. acetyl-CoA:L-serine O-acetyltransferase (EC 2.3.1.30), no gene assigned.
- O-succinyl-L-homoserinate(1-) + hydrogen sulfide ⇌ homocysteine zwitterion + succinate(2-) in the intracellular. O4-succinyl-L-homoserine:hydrogen sulfide S-(3-amino-3-carboxypropyl)transferase (EC 2.5.1.-, 2.5.1.48, 4.2.99.9), encoded by SSO_RS11520 [SSO2368].
- 3 H2O + 3 NADP(+) + hydrogen sulfide ⇌ 3 H(+) + 3 NADPH + HSO(3)(-) in the intracellular. hydrogen-sulfide:NADP+ oxidoreductase (EC 1.8.1.2, 1.8.2.2), encoded by SSO_RS14130 [SSO2909] or MetaCyc_GCH2_2705_MONOMER.
- H(+) + thioredoxin disulfide + adenosine 3',5'-bisphosphate + HSO(3)(-) ⇌ thioredoxin + 3'-phosphoadenosine-5'-phosphosulfate in the intracellular. adenosine 3',5'-bisphosphate,sulfite:oxidized-thioredoxin oxidoreductase (3'-phosphoadenosine-5'-phosphosulfate -forming) (EC 1.8.4.8), encoded by SSO_RS14135 [SSO2911] or MetaCyc_GCH2_2706_MONOMER.
- 8 H(+) + 3 reduced ferredoxin + HSO(3)(-) ⇌ 3 oxidized ferredoxin + 3 H2O + hydrogen sulfide in the intracellular. Hydrogen-sulfide:ferredoxin oxidoreductase (EC 1.8.7.1), encoded by SSO_RS14130 [SSO2909].
- 3 H2O + hydrogen sulfide + an oxidized electron acceptor ⇌ 6 H(+) + AH2 + HSO(3)(-) in the intracellular. hydrogen-sulfide:acceptor oxidoreductase (EC 1.8.99.1), encoded by SSO_RS14130 [SSO2909].
- H(+) + hydrogen cyanide + trioxidosulfanidosulfate(1-) ⇌ H(+) + isothiocyanic acid + HSO(3)(-) in the intracellular. thiosulfate:cyanide sulfurtranserase (EC 2.8.1.1), encoded by MetaCyc_GCH2_964_MONOMER or MetaCyc_GCH2_1700_MONOMER.
- H(+) + ATP + sulfate ⇌ diphosphate(3-) + adenosine 5'-phosphosulfate in the intracellular. ATP:sulfate adenylyltransferase (EC 2.7.7.4), encoded by sat [SSO2912] or MetaCyc_GCH2_2707_MONOMER.
- H(+) + sulfate + ADP ⇌ adenosine 5'-phosphosulfate + phosphate in the intracellular. ADP:sulfate adenylyltransferase (EC 2.7.7.5), encoded by sat [SSO2912].
- H2O + adenosine 5'-phosphosulfate ⇌ 2 H(+) + AMP + sulfate in the intracellular. Adenylylsulfate sulfohydrolase (EC 3.6.2.1), encoded by sat [SSO2912].

Genes: sat, MetaCyc_GCH2_2707_MONOMER, SSO_RS11520, SSO_RS01785, MetaCyc_GCH2_343_MONOMER, SSO_RS14135, MetaCyc_GCH2_2706_MONOMER, SSO_RS14130, MetaCyc_GCH2_2705_MONOMER, MetaCyc_GCH2_964_MONOMER, MetaCyc_GCH2_1700_MONOMER

Subsystem: Sulfur metabolism